Physcomitrella_patens_SEED_model (dengxiao01/model_contorl), a genome-scale metabolic model of Physcomitrium patens: subsystems with one or two reactions
The model file names no subsystems; reactions are grouped by the subsystem or pathway that their identifiers have in BiGG, VMH, KEGG or MetaCyc, so a group may be only a fragment of its pathway.

- Pyruvate + H+ → CO2 + Acetaldehyde in the cytosol_0. pyruvate carboxy lyase acetaldehyde forming (EC 4.1.1.1), encoded by Phpat.003G046200.1 or Phpat.003G058200.1 or Phpat.019G065700.1 or Phpat.001G086900.1 or Phpat.017G007000.1.
Subsystem: pyruvate fermentation to ethanol II

- 2 Acetyl-CoA ⇌ CoA + Acetoacetyl-CoA in the cytosol_0. Acetyl-CoA:acetyl-CoA C-acetyltransferase (EC 2.3.1.9), encoded by Phpat.010G073500.1 or Phpat.003G124100.1 or Phpat.004G007800.1 or Phpat.007G090400.1.
- 2 Acetyl-CoA ⇌ CoA + Acetoacetyl-CoA in the peroxisome_0. Acetyl-CoA:acetyl-CoA C-acetyltransferase (EC 2.3.1.9), encoded by Phpat.010G073500.1 or Phpat.003G124100.1 or Phpat.004G007800.1 or Phpat.007G090400.1.
Subsystem: Fatty Acid Degradation

- H2O + GTP → Formate + H+ + 7,8-Dihydroneopterin 3'-triphosphate in the cytosol_0. GTP 7,8-8,9-dihydrolase (EC 3.5.4.16), encoded by Phpat.007G037700.1 or Phpat.011G099500.1.
Subsystem: superpathway of chorismate metabolism

- S-Adenosyl-L-methionine + L-Methionine ⇌ S-Adenosyl-homocysteine + S-Methyl-L-methionine in the cytosol_0. S-Adenosyl-L-methionine:L-methionine S-methyltransferase (EC 2.1.1.12), encoded by Phpat.011G010500.1.
Subsystem: S-methyl-L-methionine cycle

- NAD + Glycerol-3-phosphate ⇌ NADH + H+ + Glycerone-phosphate in the cytosol_0. sn-Glycerol-3-phosphate:NAD+ 2-oxidoreductase (EC 1.1.1.8, 1.1.1.94), encoded by Phpat.002G136600.1 or Phpat.001G041300.1 or Phpat.015G045700.1.
- NAD + Glycerol-3-phosphate ⇌ NADH + H+ + Glycerone-phosphate in the stroma_0. sn-Glycerol-3-phosphate:NAD+ 2-oxidoreductase (EC 1.1.1.8, 1.1.1.94), encoded by Phpat.002G136600.1 or Phpat.001G041300.1 or Phpat.015G045700.1.
Subsystem: Glycerophospholipid metabolism

- H2O + Palmitoyl-CoA → CoA + H+ + Palmitate in the peroxisome_0. Palmitoyl-CoA hydrolase (EC 3.1.2.2, 3.1.2.22), encoded by Phpat.014G026300.1.
Subsystem: Fatty acid elongation

- H+ + UDPglucuronate → CO2 + UDP-apiose in the cytosol_0. UDP D glucuronate carboxy lyase UDP D apiose forming (EC 4.1.1.-), encoded by Phpat.023G048300.1.
- PPi + UDPgalacturonate ⇌ UTP + D-Galacturonate 1-phosphate in the cytosol_0. UTP:1-Phospho-alpha-D-galacturonate uridylyltransferase (EC 2.7.7.-), encoded by Phpat.014G102200.1.
Subsystem: Amino sugar and nucleotide sugar metabolism

- UDP-glucose + H+ + Niacin ⇌ UDP + N-Glucosylnicotinate in the cytosol_0. UDPglucose:nicotinate N-glucosyltransferase (EC 2.4.1.196), encoded by unknown gene.
Subsystem: N-glucosylnicotinate metabolism

- H2O + Acetyl-CoA + Acetoacetyl-CoA → CoA + H+ + HMG-CoA in the cytosol_0. acetyl CoA acetoacetyl CoA C acetyltransferase thioester hydrolysing carboxymethyl forming (EC 2.3.3.10, 4.1.3.5), encoded by Phpat.005G097600.1 or Phpat.006G018400.1.
Subsystem: Synthesis and degradation of ketone bodies

- O2 + L-Dopa → H+ + 4-(L-Alanin-3-yl)-2-hydroxy-cis,cis-muconate 6-semialdehyde in the cytosol_0. 3 4 Dihydroxy L phenylalanine oxygen 4 5 oxidoreductase recyclizing (EC 1.13.11.-, 1.13.11.29), encoded by Phpat.002G132100.1.
Subsystem: Tyrosine metabolism

- Pyruvate + L-Aspartate4-semialdehyde → 2 H2O + H+ + Dihydrodipicolinate in the stroma_0. L Aspartate 4 semialdehyde hydro lyase adding pyruvate and cyclizing d0 (EC 4.2.1.52), encoded by Phpat.005G090900.1.
Subsystem: L-lysine biosynthesis I

- ATP + beta-Alanine + Pantoate → PPi + AMP + 2 H+ + PAN in the cytosol_0. Pantoate beta alanine ligase AMP forming (EC 6.3.2.1), encoded by unknown gene.
Subsystem: beta-Alanine metabolism

- ADP [mitochondria_0] + Phosphate [mitochondria_0] + 4 H+ [mitochondria_IMMem_0] → H2O [mitochondria_0] + ATP [mitochondria_0] + 3 H+ [mitochondria_0]. F1 ATPase j0 (EC 3.6.3.14, 7.1.2.2), encoded by (Phpat.005G096600.1 or Phpat.006G014800.1 or Phpat.005G096500.1) or Phpat.013G038200.1 or (Phpat.002G104100.1 or Phpat.001G047700.1 or Phpat.001G041800.1) or (Phpat.019G040200.1 or Phpat.018G028000.1 or Phpat.019G019400.1 or Phpat.021G042000.1).
Subsystem: ATP biosynthesis

- S-Dihydroorotate + Ubiquinone-8 → Orotate + Ubiquinol-8 in the mitochondria_0. S dihydroorotate quinone oxidoreductase m0 (EC 1.3.3.1, 1.3.5.2), encoded by Phpat.015G027400.1 or Phpat.009G049700.1.
Subsystem: superpathway of histidine, purine, and pyrimidine biosynthesis

- H2O + Lauroyl-CoA → CoA + H+ + ddca in the peroxisome_0. lauroyl CoA hydrolase x0 (EC 3.1.2.2), encoded by Phpat.014G026300.1.
Subsystem: sporopollenin precursors biosynthesis

- H2O + strcoa → CoA + H+ + ocdca in the peroxisome_0. Stearoyl CoA hydrolase x0 (EC 3.1.2.2), encoded by Phpat.014G026300.1.
Subsystem: Biosynthesis of unsaturated fatty acids

- Glycerol-3-phosphate + Ubiquinone-8 → Glycerone-phosphate + Ubiquinol-8 in the mitochondria_0. sn glycerol 3 phosphate ubiquinone 8 oxidoreductase m0 (EC 1.1.5.3, 1.1.99.5), encoded by Phpat.004G056300.1.
Subsystem: glycerol-3-phosphate to cytochrome bo oxidase electron transfer

- Homocysteine + S-Methyl-L-methionine → 2 L-Methionine + H+ in the cytosol_0. S methylmethionine homocysteine transmethylase (EC 2.1.1.10), encoded by Phpat.023G030700.1 or Phpat.024G029100.1 or Phpat.008G023900.1.
Subsystem: L-methionine salvage from L-homocysteine

- Succinate + Ubiquinone-8 → Fumarate + Ubiquinol-8 in the mitochondria_0. fumarate reductase complex ie FRD involved in anaerobic respiration repressed in aerobic respiration m0 (EC 1.3.5.1, 1.3.99.1), encoded by Phpat.006G089600.1 or (Phpat.012G041900.1 or Phpat.001G012300.1) or Phpat.021G006900.1 or (Phpat.001G022700.1 or Phpat.007G094500.1) or Phpat.007G032300.1.
Subsystem: aerobic respiration I (cytochrome c)

- ATP + alpha-D-Galactose → ADP + H+ + D-Galactose 1-phosphate in the mitochondria_0. ATP:D-galactose 1-phosphotransferase (EC 2.7.1.6), encoded by Phpat.019G068600.1 or Phpat.015G051300.1 or Phpat.008G072000.1 or Phpat.002G050300.1 or Phpat.018G040700.1 or Phpat.022G035800.1 or Phpat.014G021300.1 or Phpat.001G020100.1 or Phpat.010G034000.1 or Phpat.021G068300.1.
- UDP-galactose → UDP-glucose in the cytosol_0. Galactowaldenase (EC 5.1.3.2), encoded by Phpat.020G016300.1 or Phpat.008G089700.1 or Phpat.003G007800.1 or Phpat.024G074800.1 or Phpat.013G017700.1.
Subsystem: Galactose metabolism

- O2 + L-Inositol → H2O + H+ + beta-D-Glucuronic acid in the cytosol_0. myo Inositol oxygen oxidoreductase (EC 1.13.99.1), encoded by Phpat.020G050200.1.
- O2 + L-Inositol → H2O + H+ + beta-D-Glucuronic acid in the nucleus_0. myo Inositol oxygen oxidoreductase n0 (EC 1.13.99.1), encoded by Phpat.020G050200.1.
Subsystem: Ascorbate and aldarate metabolism

- PPi + 6-O-phosphonato-beta-D-fructofuranose ⇌ Phosphate + H+ + 1,6-di-O-phosphonato-beta-D-fructofuranose in the cytosol_0. diphosphate beta D fructose 6 phosphate 1 phosphotransferase (EC 2.7.1.90), encoded by Phpat.018G031400.1 or Phpat.015G008500.1 or Phpat.001G157300.1 or Phpat.021G057400.1 or Phpat.002G052200.1.
- PPi + 6-O-phosphonato-beta-D-fructofuranose ⇌ Phosphate + H+ + 1,6-di-O-phosphonato-beta-D-fructofuranose in the stroma_0. diphosphate beta D fructose 6 phosphate 1 phosphotransferase d0 (EC 2.7.1.90), encoded by Phpat.018G031400.1 or Phpat.015G008500.1 or Phpat.001G157300.1 or Phpat.021G057400.1 or Phpat.002G052200.1.
Subsystem: Fructose and mannose metabolism

- 2 S-Adenosyl-L-methionine + L-Cysteine + Dethiobiotin → L-Alanine + 2 L-Methionine + BIOT + 2 5'-Deoxyadenosine in the cytosol_0. biotin synthase (EC 2.8.1.6), encoded by Phpat.001G076000.1 or Phpat.002G089700.1.
- 2 S-Adenosyl-L-methionine + L-Cysteine + Dethiobiotin → L-Alanine + 2 L-Methionine + BIOT + 2 5'-Deoxyadenosine in the mitochondria_0. biotin synthase m0 (EC 2.8.1.6), encoded by Phpat.009G057100.1 or Phpat.009G002700.1 or (Phpat.011G062700.1 or Phpat.001G063300.1) or (Phpat.001G076000.1 or Phpat.002G089700.1).
Subsystem: biotin biosynthesis I

- NAD + CoA + 2-Oxoglutarate ⇌ NADH + CO2 + Succinyl-CoA in the mitochondria_0. 2-Oxoglutarate dehydrogenase complex (EC 1.2.1.M9, 1.2.4.2, 1.8.1.4), encoded by (Phpat.017G052600.1 or Phpat.014G104900.1) or (Phpat.005G093800.1 or Phpat.007G083800.1) or (Phpat.006G068100.1 or Phpat.023G022300.1 or Phpat.006G033600.1).
Subsystem: superpathway of cytosolic glycolysis (plants), pyruvate dehydrogenase and TCA cycle

- ADP + 2 H+ + Red-Thioredoxin → H2O + dADP + Ox-Thioredoxin in the cytosol_0. ADPREDUCT-RXN (EC 1.17.4.1), encoded by Phpat.006G051800.1 or (Phpat.005G017900.1 or Phpat.025G007400.1 or Phpat.006G084500.1).
- GDP + 2 H+ + Red-Thioredoxin → H2O + dGDP + Ox-Thioredoxin in the cytosol_0. GDPREDUCT-RXN (EC 1.17.4.1), encoded by Phpat.006G051800.1 or (Phpat.005G017900.1 or Phpat.025G007400.1 or Phpat.006G084500.1).
Subsystem: superpathway of purine nucleotides de novo biosynthesis II

- 2 H+ + CDP + Red-Thioredoxin → H2O + dCDP + Ox-Thioredoxin in the cytosol_0. CDPREDUCT-RXN (EC 1.17.4.1), encoded by Phpat.006G051800.1 or (Phpat.005G017900.1 or Phpat.025G007400.1 or Phpat.006G084500.1).
- UDP + 2 H+ + Red-Thioredoxin → H2O + dUDP + Ox-Thioredoxin in the cytosol_0. UDPREDUCT-RXN (EC 1.17.4.1), encoded by Phpat.006G051800.1 or (Phpat.005G017900.1 or Phpat.025G007400.1 or Phpat.006G084500.1).
Subsystem: pyrimidine deoxyribonucleotides de novo biosynthesis III

- L-Cysteine + O-Phospho-L-homoserine ⇌ Phosphate + (2R)-2-azaniumyl-4-{[(2R)-2-azaniumyl-2-carboxylatoethyl]sulfanyl}butanoate in the cytosol_0. CYSPH-RXN (EC 2.5.1.-), encoded by Phpat.1Z071200.1 or Phpat.1Z012100.1 or Phpat.1Z071100.1 or Phpat.023G065900.1 or Phpat.020G008800.1.
- L-Cysteine + O-Phospho-L-homoserine ⇌ Phosphate + (2R)-2-azaniumyl-4-{[(2R)-2-azaniumyl-2-carboxylatoethyl]sulfanyl}butanoate in the stroma_0. CYSPH-RXN (EC 2.5.1.-), encoded by Phpat.1Z071200.1 or Phpat.1Z012100.1 or Phpat.1Z071100.1 or Phpat.023G065900.1 or Phpat.020G008800.1.
Subsystem: L-methionine biosynthesis II (plants)

- 8 H+ + Nitrite + 6 Reduced-ferredoxins → 2 H2O + NH3 + 6 Oxidized-ferredoxins in the stroma_0. ferredoxin nitrite reductase d0 (EC 1.7.7.1), encoded by Phpat.027G027000.1.
Subsystem: nitrate reduction II (assimilatory)

- 2 L-Glutamate + 2 Oxidized-ferredoxins ⇌ 2-Oxoglutarate + L-Glutamine + 2 H+ + 2 Reduced-ferredoxins in the stroma_0. ferredoxin dependent glutamate synthase d0 (EC 1.4.7.1), encoded by Phpat.008G067200.1 or Phpat.007G030100.1.
- 2 L-Glutamate + 2 Oxidized-ferredoxins ⇌ 2-Oxoglutarate + L-Glutamine + 2 H+ + 2 Reduced-ferredoxins in the mitochondria_0. ferredoxin dependent glutamate synthase m0 (EC 1.4.7.1), encoded by Phpat.008G067200.1 or Phpat.007G030100.1.
Subsystem: superpathway of ammonia assimilation (plants)

- ATP + MANNOSE → ADP + H+ + D-mannose-6-phosphate in the mitochondria_0. mannokinase_m0 (EC 2.7.1.7), encoded by Phpat.019G068600.1 or Phpat.015G051300.1 or Phpat.008G072000.1 or Phpat.002G050300.1 or Phpat.018G040700.1 or Phpat.022G035800.1 or Phpat.014G021300.1 or Phpat.001G020100.1 or Phpat.010G034000.1 or Phpat.021G068300.1.
Subsystem: mannitol degradation II

- Phosphate + Oxaloacetate ⇌ Phosphoenolpyruvate + H2CO3 in the cytosol_0. phosphate oxaloacetate carboxy lyase phosphorylating (EC 4.1.1.31), encoded by Phpat.005G054600.1 or Phpat.009G044000.1 or Phpat.006G047400.1 or Phpat.012G036500.1 or Phpat.001G072200.1.
Subsystem: mixed acid fermentation

- L-Glutamine + ribose-5-phosphate + Glyceraldehyde3-phosphate → 3 H2O + Phosphate + Pyridoxal phosphate + L-Glutamate + H+ in the cytosol_0. pyridoxal 5 phosphate synthase glutamine hydrolyzing (EC 4.3.3.6), encoded by (Phpat.018G067500.1 or Phpat.019G018400.1) or (Phpat.006G061700.1 or Phpat.027G018700.1 or Phpat.016G047400.1 or Phpat.005G049600.1).
- L-Glutamine + ribose-5-phosphate + Glyceraldehyde3-phosphate → 3 H2O + Phosphate + Pyridoxal phosphate + L-Glutamate + H+ in the nucleus_0. pyridoxal 5 phosphate synthase glutamine hydrolyzing n0 (EC 4.3.3.6), encoded by (Phpat.018G067500.1 or Phpat.019G018400.1) or (Phpat.006G061700.1 or Phpat.027G018700.1 or Phpat.016G047400.1 or Phpat.005G049600.1).
Subsystem: pyridoxal 5'-phosphate biosynthesis II

- S-Adenosyl-L-methionine + 2-Methyl-6-solanyl-1,4-benzoquinol → S-Adenosyl-homocysteine + H+ + Plastoquinol-9 in the stroma_0. RXN-2762 (EC 2.1.1.-), encoded by Phpat.003G094100.1 or Phpat.004G056100.1.
Subsystem: plastoquinol-9 biosynthesis I

- UTP + beta-L-Arabinose 1-phosphate ⇌ PPi + UDP-L-ARABINOSE in the cytosol_0. RXN-7401 (EC 2.7.7.37), encoded by Phpat.014G102200.1.
Subsystem: UDP-beta-L-arabinose biosynthesis II (from beta-L-arabinose)

- 2 H+ + 1-4-Dihydroxy-2-naphthoate + Phytyl diphosphate → CO2 + PPi + 2-[(2E,7R,11R)-3,7,11,15-tetramethylhexadec-2-en-1-yl]naphthalene-1,4-diol in the stroma_0. RXN-7568 (EC 2.5.1.-), encoded by Phpat.015G084000.1.
- S-Adenosyl-L-methionine + 2-[(2E,7R,11R)-3,7,11,15-tetramethylhexadec-2-en-1-yl]naphthalene-1,4-diol → S-Adenosyl-homocysteine + 3 H+ + Phytonadiol in the stroma_0. RXN-7569 (EC 2.1.1.329), encoded by Phpat.005G056500.1.
Subsystem: phylloquinol biosynthesis

- NADPH + O2 + H+ + 4',5,7-trihydroxyflavan-4-one → H2O + NADP + Eriodictyol in the cytosol_0. RXN-7652 (EC 1.14.13.21), encoded by Phpat.003G126300.1 or Phpat.023G018400.1 or Phpat.027G019400.1 or Phpat.027G023100.1 or Phpat.015G078700.1 or Phpat.001G157200.1 or Phpat.027G023600.1 or Phpat.027G019200.1 or Phpat.017G049000.1 or Phpat.016G002400.1 or Phpat.002G151200.1 or Phpat.006G069200.1.
Subsystem: luteolin biosynthesis

- H+ + Niacin + D-ribulose 1-phosphate ⇌ Phosphate + Nicotinate D-ribonucleoside in the cytosol_0. RXN-8442 (EC 2.4.2.-), encoded by Phpat.024G019600.1.
Subsystem: pyridine nucleotide cycling (plants)

- NADP + 16-Hydroxypalmitate ⇌ NADPH + H+ + 16-Oxo-palmitate in the cytosol_0. RXN-9802 (EC 1.1.1.-), encoded by unknown gene.
- H2O + NADP + 16-Oxo-palmitate ⇌ NADPH + 2 H+ + 1,16-hexadecanedioate in the cytosol_0. RXN-9803 (EC 1.2.1.-), encoded by unknown gene.
Subsystem: cutin biosynthesis

- 2 H+ + 2-C-methyl-D-erythritol2-4-cyclodiphosphate + 2 Reduced-ferredoxins → H2O + 1-Hydroxy-2-methyl-2-butenyl 4-diphosphate + 2 Oxidized-ferredoxins in the stroma_0. E 4 hydroxy 3 methylbut 2 enyl diphosphate synthase d0 (EC 1.17.7.1), encoded by Phpat.021G066800.1 or Phpat.022G054300.1 or Phpat.019G055700.1.
Subsystem: methylerythritol phosphate pathway II

- NAD + Glycine + L-Cysteine → 3 H2O + L-Alanine + Nicotinamide + 2-carboxylate-4-methyl-5-beta-(ethyl adenosine 5-diphosphate) thiazole in the stroma_0. RXNQT-4300, encoded by (Phpat.020G052000.1 or Phpat.020G052400.1 or Phpat.023G018700.1 or Phpat.023G018600.1) or (Phpat.020G052000.1 or Phpat.020G052400.1 or Phpat.023G018700.1 or Phpat.023G018600.1).
- H2O + 2-carboxylate-4-methyl-5-beta-(ethyl adenosine 5-diphosphate) thiazole → CO2 + AMP + H+ + 4-Methyl-5--2-phosphoethyl-thiazole in the stroma_0. RXNQT-4301, encoded by (Phpat.020G052000.1 or Phpat.020G052400.1 or Phpat.023G018700.1 or Phpat.023G018600.1) or (Phpat.020G052000.1 or Phpat.020G052400.1 or Phpat.023G018700.1 or Phpat.023G018600.1).
Subsystem: thiazole biosynthesis III (eukaryotes)

- 3 H2O + H2S + 6 Oxidized-ferredoxins ⇌ 6 H+ + Sulfite + 6 Reduced-ferredoxins in the cytosol_0. SULFITE-REDUCTASE-FERREDOXIN-RXN (EC 1.8.7.1), encoded by Phpat.002G076000.1 or Phpat.002G075700.1 or Phpat.004G004200.1 or Phpat.003G087900.1.
- 3 H2O + H2S + 6 Oxidized-ferredoxins ⇌ 6 H+ + Sulfite + 6 Reduced-ferredoxins in the stroma_0. SULFITE-REDUCTASE-FERREDOXIN-RXN (EC 1.8.7.1), encoded by Phpat.002G076000.1 or Phpat.002G075700.1 or Phpat.004G004200.1 or Phpat.003G087900.1.
Subsystem: assimilatory sulfate reduction II

- ATP + beta-D-Ribofuranose → ADP + H+ + ribose-5-phosphate in the cytosol_0. deoxyribokinase (EC 2.7.1.15), encoded by Phpat.1Z029800.1 or Phpat.006G047500.1.
- ATP + beta-D-Ribofuranose → ADP + H+ + ribose-5-phosphate in the stroma_0. deoxyribokinase_d0 (EC 2.7.1.15), encoded by Phpat.1Z029800.1 or Phpat.006G047500.1.
Subsystem: ribose phosphorylation

- UDP-glucose + FRUCTOSE ⇌ UDP + Sucrose in the cytosol_0. sucrose UDP glucosyltransferase (EC 2.4.1.13), encoded by Phpat.005G072500.1 or Phpat.010G044300.1 or Phpat.001G136000.1 or Phpat.019G020100.1.
- UDP-glucose + FRUCTOSE ⇌ UDP + Sucrose in the stroma_0. sucrose UDP glucosyltransferase d0 (EC 2.4.1.13), encoded by Phpat.005G072500.1 or Phpat.010G044300.1 or Phpat.001G136000.1 or Phpat.019G020100.1.
Subsystem: sucrose degradation II (sucrose synthase)

- Phosphate + H+ + 5'-Deoxyadenosine ⇌ Adenine + 5-Deoxyribose-1-phosphate in the cytosol_0. 5 deoxyadenosine phosphorylase, encoded by unknown gene.
Subsystem: 5'-deoxyadenosine degradation I